One subsystem of blankName (saracardoso/Metabolic_Models), a genome-scale metabolic model of Homo sapiens: 21 reactions and 14 genes.

1. MAR03218, EC 1.3.8.7, 1.3.8.8, 1.3.8.9, 1.3.99.-
   (13Z)-docosenoyl-CoA + FAD => FADH2 + trans,cis-2,13-docosadienoyl-CoA  (mitochondria)
   Genes: ACADVL or ACADL or ACADM or ACAD9

2. MAR03219, EC 4.2.1.17
   H2O + trans,cis-2,13-docosadienoyl-CoA => 3(S)-hydroxy-13-cis-docosenoyl-CoA  (mitochondria)
   Genes: HADHA and EHHADH and ECHS1

3. MAR03220, EC 1.1.1.35, 1.1.1.211
   3(S)-hydroxy-13-cis-docosenoyl-CoA + NAD+ => 3-oxo-13cis-docosenoyl-CoA + H+ + NADH  (mitochondria)
   Genes: HSD17B10 and HADHA and HADH

4. MAR03221, EC 2.3.1.16, 1.1.1.211
   3-oxo-13cis-docosenoyl-CoA + CoA => (11Z)-eicosenoyl-CoA + acetyl-CoA  (mitochondria)
   Genes: HADHA and HADHB and ACAA2

5. MAR03222, EC 1.3.8.7, 1.3.8.8, 1.3.8.9, 1.3.99.-
   (11Z)-eicosenoyl-CoA + FAD => FADH2 + trans,cis-2,11-eicosadienoyl-CoA  (mitochondria)
   Genes: ACADVL or ACADL or ACADM or ACAD9

6. MAR03223, EC 4.2.1.17
   H2O + trans,cis-2,11-eicosadienoyl-CoA => 3(S)-hydroxy-11-cis-eicosenoyl-CoA  (mitochondria)
   Genes: HADHA and EHHADH and ECHS1

7. MAR03224, EC 1.1.1.35, 1.1.1.211
   3(S)-hydroxy-11-cis-eicosenoyl-CoA + NAD+ => 3-oxo-11-cis-eicosenoyl-CoA + H+ + NADH  (mitochondria)
   Genes: HSD17B10 and HADHA and HADH

8. MAR03225, EC 2.3.1.16, 1.1.1.211
   3-oxo-11-cis-eicosenoyl-CoA + CoA => acetyl-CoA + oleoyl-CoA  (mitochondria)
   Genes: HADHA and HADHB and ACAA2

9. MAR03226, EC 1.3.8.7, 1.3.8.8, 1.3.8.9, 1.3.99.-
   FAD + oleoyl-CoA => FADH2 + trans,cis-octadeca-2,9-dienoyl-CoA  (mitochondria)
   Genes: ACADVL or ACADL or ACADM or ACAD9

10. MAR03227, EC 4.2.1.17
   H2O + trans,cis-octadeca-2,9-dienoyl-CoA => (S)-3-hydroxyoleyleoyl-CoA  (mitochondria)
   Genes: HADHA and EHHADH and ECHS1

11. MAR03228, EC 1.1.1.35, 1.1.1.211
   (S)-3-hydroxyoleyleoyl-CoA + NAD+ => 3-oxooleoyl-CoA + H+ + NADH  (mitochondria)
   Genes: HSD17B10 and HADHA and HADH

12. MAR03229, EC 2.3.1.16, 1.1.1.211
   3-oxooleoyl-CoA + CoA => 7-hexadecenoyl-CoA + acetyl-CoA  (mitochondria)
   Genes: HADHA and HADHB and ACAA2

13. MAR03230, EC 1.3.8.7, 1.3.8.8, 1.3.8.9, 1.3.99.-
   7-hexadecenoyl-CoA + FAD => FADH2 + trans,cis-hexadeca-2,7-dienoyl-CoA  (mitochondria)
   Genes: ACADVL or ACADL or ACADM or ACAD9
   Evidence: PMID 1047780, 8973539, 11135616

14. MAR03231, EC 4.2.1.17
   H2O + trans,cis-hexadeca-2,7-dienoyl-CoA => (S)-3-hydroxy-7-hexadecenoyl-CoA  (mitochondria)
   Genes: HADHA and EHHADH and ECHS1
   Evidence: PMID 9920399, 10407780, 9568246, 7923814

15. MAR03232, EC 1.1.1.35, 1.1.1.211
   (S)-3-hydroxy-7-hexadecenoyl-CoA + NAD+ => 3-oxo-7-hexadecenoyl-CoA + H+ + NADH  (mitochondria)
   Genes: HSD17B10 and HADHA and HADH
   Evidence: PMID 7923814, 8319713, 11427448, 9920399

16. MAR03233, EC 2.3.1.16, 1.1.1.211
   3-oxo-7-hexadecenoyl-CoA + CoA => 5-tetradecenoyl-CoA + acetyl-CoA  (mitochondria)
   Genes: HADHA and HADHB and ACAA2
   Evidence: PMID 7923814, 9920399, 9568246

17. MAR03234, EC 1.3.8.7, 1.3.8.8, 1.3.8.9, 1.3.99.-
   5-tetradecenoyl-CoA + FAD => FADH2 + trans,cis-myristo-2,5-dienoyl-CoA  (mitochondria)
   Genes: ACADVL or ACADL or ACADM or ACAD9
   Evidence: PMID 1047780, 8973539, 11135616

18. MAR03235, EC 4.2.1.17
   H2O + trans,cis-myristo-2,5-dienoyl-CoA => cis-(3S)-hydroxytetradec-5-enoyl-CoA  (mitochondria)
   Genes: HADHA and EHHADH and ECHS1
   Evidence: PMID 9568246, 7923814, 9920399, 10407780

19. MAR03236, EC 1.1.1.35, 1.1.1.211
   cis-(3S)-hydroxytetradec-5-enoyl-CoA + NAD+ => 3-oxomyrist-5-enoyl-CoA + H+ + NADH  (mitochondria)
   Genes: HSD17B10 and HADHA and HADH
   Evidence: PMID 8319713, 11427448, 9920399, 7923814

20. MAR03237, EC 2.3.1.16, 1.1.1.211
   3-oxomyrist-5-enoyl-CoA + CoA => (3Z)-dodecenoyl-CoA + acetyl-CoA  (mitochondria)
   Genes: HADHA and HADHB and ACAA2
   Evidence: PMID 9920399, 9568246, 7923814

21. MAR03239, EC 5.3.3.8, 5.3.3.-
   (2E)-dodecenoyl-CoA <=> (3Z)-dodecenoyl-CoA  (mitochondria)
   Genes: ECH1 or ECI1 or ECI2
   Evidence: PMID 8486162
   Rhea 23719, 23716; KEGG R04100; MetaNetX MNXR97183

Genes: ACADVL, ACADL, ACADM, ACAD9, HADHA, EHHADH, ECHS1, HSD17B10, HADH, HADHB, ACAA2, ECH1, ECI1, ECI2

Subsystem: Beta oxidation of unsaturated fatty acids (n-9) (mitochondrial)